# Cardiolipin Biosynthesis CL(i-12:0/18:2(9Z,11Z)/i-14:0/i-18:0) (SMP0049278, PW050186)

Organism: Homo sapiens
Category: Disease

## Steps
1. NADH + Dihydroxyacetone phosphate + Hydrogen Ion => NAD + Glycerol 3-phosphate; catalysed by Glycerol-3-phosphate dehydrogenase [NAD(+)], cytoplasmic (GPD1)
2. Isododecanoyl-CoA + Glycerol 3-phosphate => Coenzyme A + LPA(i-12:0/0:0); catalysed by Glycerol-3-phosphate acyltransferase 1, mitochondrial (GPAM)
3. LPA(i-12:0/0:0) + (9Z,11Z)-Octadecadienoyl-CoA => Coenzyme A + PA(i-12:0/18:2(9Z,11Z)); catalysed by 1-acyl-sn-glycerol-3-phosphate acyltransferase epsilon (AGPAT5)
4. Cytidine triphosphate + PA(i-12:0/18:2(9Z,11Z)) => CDP-DG(i-12:0/18:2(9Z,11Z)) + Pyrophosphate; catalysed by Phosphatidate cytidylyltransferase 2 (CDS2); EC 2.7.7.41
5. CDP-DG(i-12:0/18:2(9Z,11Z)) + Glycerol 3-phosphate => Cytidine monophosphate + PGP(i-12:0/18:2(9Z,11Z)); catalysed by CDP-diacylglycerol--glycerol-3-phosphate 3-phosphatidyltransferase, mitochondrial (PGS1); EC 2.7.8.5
6. PGP(i-12:0/18:2(9Z,11Z)) + Water => PG(i-12:0/18:2(9Z,11Z)) + Phosphate; catalysed by Phosphatidylglycerophosphatase and protein-tyrosine phosphatase 1 (PTPMT1)
7. CDP-DG(i-14:0/i-18:0) + PG(i-12:0/18:2(9Z,11Z)) => CL(i-12:0/18:2(9Z,11Z)/i-14:0/i-18:0) + Cytidine monophosphate; catalysed by Cardiolipin synthase (CRLS1)

## Linked pathways
Glycolysis via Dihydroxyacetone phosphate

## Proteins
Phosphatidate cytidylyltransferase 2 (CDS2, O95674); Cardiolipin synthase (CRLS1, Q9UJA2); CDP-diacylglycerol--glycerol-3-phosphate 3-phosphatidyltransferase, mitochondrial (PGS1, Q32NB8); Glycerol-3-phosphate acyltransferase 1, mitochondrial (GPAM, Q9HCL2); Glycerol-3-phosphate dehydrogenase [NAD(+)], cytoplasmic (GPD1, P21695); Phosphatidylglycerophosphatase and protein-tyrosine phosphatase 1 (PTPMT1, Q8WUK0); 1-acyl-sn-glycerol-3-phosphate acyltransferase epsilon (AGPAT5, Q9NUQ2)

## Metabolites
(9Z,11Z)-Octadecadienoyl-CoA; CDP-DG(i-12:0/18:2(9Z,11Z)); CDP-DG(i-14:0/i-18:0); CL(i-12:0/18:2(9Z,11Z)/i-14:0/i-18:0); Coenzyme A; Cytidine monophosphate; Cytidine triphosphate; Dihydroxyacetone phosphate; Glycerol 3-phosphate; Hydrogen Ion; Isododecanoyl-CoA; LPA(i-12:0/0:0); NAD; NADH; PA(i-12:0/18:2(9Z,11Z)); PG(i-12:0/18:2(9Z,11Z)); PGP(i-12:0/18:2(9Z,11Z)); Phosphate; Pyrophosphate; Water

## Summary
Cardiolipin (CL) is an important component of the inner mitochondrial membrane where it constitutes about 20% of the total lipid composition. It is essential for the optimal function of numerous enzymes that are involved in mitochondrial energy metabolism. (Wikipedia) Cardiolipin biosynthesis occurs mainly in the mitochondria, but there also exists an alternative synthesis route for CDP-diacylglycerol that takes place in the endoplasmic reticulum. This second route may supplement this pathway. All membrane-localized enzymes are coloured dark green in the image. First, dihydroxyacetone phosphate (or glycerone phosphate) from glycolysis is used by the cytosolic enzyme glycerol-3-phosphate dehydrogenase [NAD(+)] to synthesize sn-glycerol 3-phosphate. Second, the mitochondrial outer membrane enzyme glycerol-3-phosphate acyltransferase esterifies an acyl-group to the sn-1 position of sn-glycerol 3-phosphate to form 1-acyl-sn-glycerol 3-phosphate (lysophosphatidic acid or LPA). Third, the enzyme 1-acyl-sn-glycerol-3-phosphate acyltransferase converts LPA into phosphatidic acid (PA or 1,2-diacyl-sn-glycerol 3-phosphate) by esterifying an acyl-group to the sn-2 position of the glycerol backbone. PA is then transferred to the inner mitochondrial membrane to continue cardiolipin synthesis. Fourth, magnesium-dependent phosphatidate cytidylyltransferase catalyzes the conversion of PA into CDP-diacylglycerol. Fifth, CDP-diacylglycerol--glycerol-3-phosphate 3-phosphatidyltransferase synthesizes phosphatidylglycerophosphate (PGP). Sixth, phosphatidylglycerophosphatase and protein-tyrosine phosphatase dephosphorylates PGP to form phosphatidylglycerol (PG). Last, cardiolipin synthase catalyzes the synthesis of cardiolipin by transferring a phosphatidyl group from a second CDP-diacylglycerol to PG. It requires a divalent metal cation cofactor. Newly synthesized cardiolipins undergo remodeling, a process carried out by the enzyme tafazzin. A mutated tafazzin gene disrupts this post-synthetic remodeling and causes Barth syndrome (BTHS), an X-linked human disease (PMID: 16973164). BTHS patients seem to lack acyl specificity and consequently, many potential cardiolipin species can exist (PMID: 16226238).

## References
PMID 16678169, PMID 21173190, PMID 22409430, PMID 18238778, PMID 16460752, PMID 24549054, PMID 7772607, PMID 14702039, PMID 17974005